Pathway: alpha-Linolenic acid metabolism - Helicobacter pylori oki154
KEGG pathway hpye00592
Organism: Helicobacter pylori oki154 (Prokaryotes > Bacteria > Campylobacterota > Helicobacter)
Genes are placed on KEGG's reference pathway by orthology. The organism may not use every step.
Class: Metabolism > Lipid metabolism

Reactions:
- Phosphatidylcholine => (9Z,12Z,15Z)-Octadecatrienoic acid. Phosphatidylcholine + H2O <=> 1-Acyl-sn-glycero-3-phosphocholine + (9Z,12Z,15Z)-Octadecatrienoic acid (R07859, EC 3.1.1.4). Catalysed by phospholipase A1/A2: HPOKI154_02720.
- Phosphatidylcholine => (9Z,12Z,15Z)-Octadecatrienoic acid. Phosphatidylcholine + H2O <=> 2-Acyl-sn-glycero-3-phosphocholine + (9Z,12Z,15Z)-Octadecatrienoic acid (R07860, EC 3.1.1.32). Catalysed by phospholipase A1/A2: HPOKI154_02720.
